nim2_transposed_filled_constrained (YahyaFarooqi/AntiGEM): Arginine and proline metabolism
Organism: Bacillus subtilis subsp. subtilis str. 168
10 reactions and 15 genes.
The model file names no subsystems; reactions are grouped by the subsystem or pathway that their identifiers have in BiGG, VMH, KEGG or MetaCyc, so a group may be only a fragment of its pathway.

1. Acetylglutamate kinase, EC 2.7.2.8
   N-Acetyl-L-glutamate + ATP -> N-Acetyl-L-glutamyl 5-phosphate + ADP  (cytosol)
   Genes: argB
   Rhea 14632, 14631; KEGG R02649; MetaNetX MNXR95256

2. N-acetyl-g-glutamyl-phosphate reductase, EC 1.2.1.38
   N-Acetyl-L-glutamate 5-semialdehyde + NADP+ + Phosphate <-> N-Acetyl-L-glutamyl 5-phosphate + H+ + NADPH  (cytosol)
   Genes: argC
   Rhea 21590, 21591; KEGG R03443; MetaNetX MNXR95530

3. Acetylornithine transaminase, EC 2.6.1.11
   N2-Acetyl-L-ornithine + 2-Oxoglutarate <-> N-Acetyl-L-glutamate 5-semialdehyde + L-Glutamate  (cytosol)
   Genes: argD
   Rhea 18051, 18050; KEGG R02283; MetaNetX MNXR95388

4. Glutamate 5-kinase, EC 2.7.2.11
   ATP + L-Glutamate -> ADP + L-Glutamate 5-phosphate  (cytosol)
   Genes: proB or proJ
   Rhea 14878, 14880; KEGG R00239; MetaNetX MNXR100277

5. Glutamate-5-semialdehyde dehydrogenase, EC 1.2.1.41
   L-Glutamate 5-phosphate + H+ + NADPH -> L-Glutamate 5-semialdehyde + NADP+ + Phosphate  (cytosol)
   Genes: proA
   Rhea 19541, 19543; KEGG R03313; MetaNetX MNXR99896

6. L-glutamate 5-semialdehyde dehydratase (spontaneous)
   L-Glutamate 5-semialdehyde <-> 1-Pyrroline-5-carboxylate + H2O + H+  (cytosol)
   Rhea 28237, 28234; KEGG R03314; MetaNetX MNXR99897

7. Pyrroline-5-carboxylate reductase, EC 1.5.1.2
   1-Pyrroline-5-carboxylate + 2 H+ + NADPH -> NADP+ + L-Proline  (cytosol)
   Genes: proCC or proH or proI
   Rhea 14111, 14112; KEGG R01251; MetaNetX MNXR102302

8. Argininosuccinate synthase, EC 6.3.4.5
   L-Aspartate + ATP + L-Citrulline <-> AMP + N(omega)-(L-Arginino)succinate + H+ + Diphosphate  (cytosol)
   Genes: argG
   Rhea 10933, 10935; KEGG R01954; MetaNetX MNXR138060

9. Argininosuccinate lyase, EC 4.3.2.1
   N(omega)-(L-Arginino)succinate <-> L-Arginine + Fumarate  (cytosol)
   Genes: argH
   Rhea 24021, 24020; KEGG R01086; MetaNetX MNXR138059

10. Carbamoyl-phosphate synthase (glutamine-hydrolysing), EC 6.3.5.5
   2 ATP + L-Glutamine + H2O + Bicarbonate -> 2 ADP + Carbamoyl phosphate + L-Glutamate + 2 H+ + Phosphate  (cytosol)
   Genes: (carA and carB) or (pyrAA and pyrAB)
   Rhea 18635, 18633; KEGG R00575; MetaNetX MNXR96485

Genes: argB, argD, argH, argG, argC, carA, carB, pyrAA, pyrAB, proA, proB, proJ, proCC, proH, proI